A KEGG organism pathway
Organism: Helicobacter pylori B8 (Prokaryotes > Bacteria > Campylobacterota > Helicobacter)
Derived from the reference map by orthology, which does not show that the pathway is active here.

[Reactions]
* O-Phospho-4-hydroxy-L-threonine => 2-Amino-3-oxo-4-phosphonooxybutyrate. O-Phospho-4-hydroxy-L-threonine + NAD+ <=> 2-Amino-3-oxo-4-phosphonooxybutyrate + NADH + H+ (R05681, EC 1.1.1.262). Catalysed by 4-hydroxythreonine-4-phosphate dehydrogenase: pdxA (HPB8_1634).
* 2-Amino-3-oxo-4-phosphonooxybutyrate => 3-Amino-2-oxopropyl phosphate. 2-Amino-3-oxo-4-phosphonooxybutyrate <=> 3-Amino-2-oxopropyl phosphate + CO2 (R07406, EC 1.1.1.262). Catalysed by 4-hydroxythreonine-4-phosphate dehydrogenase: pdxA.
* 3-Amino-2-oxopropyl phosphate => Pyridoxine phosphate. 3-Amino-2-oxopropyl phosphate + 1-Deoxy-D-xylulose 5-phosphate <=> Pyridoxine phosphate + Orthophosphate + 2 H2O (R05838, EC 2.6.99.2). Catalysed by pyridoxine 5-phosphate synthase: pdxJ (HPB8_1635).
* O-Phospho-4-hydroxy-L-threonine => 4-Hydroxy-L-threonine. O-Phospho-4-hydroxy-L-threonine + H2O <=> 4-Hydroxy-L-threonine + Orthophosphate (R05086, EC 4.2.3.1). Catalysed by threonine synthase: thrC (HPB8_1468).

The pathway described above: Vitamin B6 metabolism - Helicobacter pylori B8
KEGG pathway hpl00750
Class: Metabolism > Metabolism of cofactors and vitamins
